Reactions with no subsystem in Bifidobacterium longum subsp. infantis ATCC 15697 = JCM 1222 = DSM 20088 (part 1 of 4)
Subsystem of BI_AH_community (m-3-lab/giFBA), a genome-scale metabolic model of Bifidobacterium longum subsp. infantis ATCC 15697 = JCM 1222 = DSM 20088. It holds 624 reactions and 464 genes.

1. 10-methyl-3-oxo-undecanoyl-ACPNADP+ oxidoreductase, EC 1.1.1.100
   10-methyl-3-oxo-undecanoyl-ACP + H+ + NADPH <=> 10-methyl-3-hydroxy-undecanoyl-ACP + NADP+  (c__BI)
   Genes: 391904.5.peg.152

2. 10-methyl-3-oxo-dodecanoyl-ACPNADP+ oxidoreductase, EC 1.1.1.100
   10-methyl-3-oxo-dodecanoyl-ACP + H+ + NADPH <=> 10-methyl-3-hydroxy-dodecanoyl-ACP + NADP+  (c__BI)
   Genes: 391904.5.peg.152

3. 11-methyl-3-oxo-dodecanoyl-ACPNADP+ oxidoreductase, EC 1.1.1.100
   11-methyl-3-oxo-dodecanoyl-ACP + H+ + NADPH <=> 11-methyl-3-hydroxy-dodecanoyl-ACP + NADP+  (c__BI)
   Genes: 391904.5.peg.152

4. 12-methyl-3-oxo-tridecanoyl-ACPNADP+ oxidoreductase, EC 1.1.1.100
   12-methyl-3-oxo-tridecanoyl-ACP + H+ + NADPH <=> 12-methyl-3-hydroxy-tridecanoyl-ACP + NADP+  (c__BI)
   Genes: 391904.5.peg.152

5. 12-methyl-3-oxo-tetra-decanoyl-ACPNADP+ oxidoreductase, EC 1.1.1.100
   12-methyl-3-oxo-tetra-decanoyl-ACP + H+ + NADPH <=> 12-methyl-3-hydroxy-tetra-decanoyl-ACP + NADP+  (c__BI)
   Genes: 391904.5.peg.152

6. 13-methyl-3-oxo-tetra-decanoyl-ACPNADP+ oxidoreductase, EC 1.1.1.100
   13-methyl-3-oxo-tetra-decanoyl-ACP + H+ + NADPH <=> 13-methyl-3-hydroxy-tetra-decanoyl-ACP + NADP+  (c__BI)
   Genes: 391904.5.peg.152

7. 14-methyl-3-oxo-pentadecanoyl-ACPNADP+ oxidoreductase, EC 1.1.1.100
   14-methyl-3-oxo-pentadecanoyl-ACP + H+ + NADPH <=> 14-methyl-3-hydroxy-pentadecanoyl-ACP + NADP+  (c__BI)
   Genes: 391904.5.peg.152

8. 14-methyl-3-oxo-hexa-decanoyl-ACPNADP+ oxidoreductase, EC 1.1.1.100
   14-methyl-3-oxo-hexa-decanoyl-ACP + H+ + NADPH <=> 14-methyl-3-hydroxy-hexa-decanoyl-ACP + NADP+  (c__BI)
   Genes: 391904.5.peg.152

9. 15-methyl-3-oxo-hexa-decanoyl-ACPNADP+ oxidoreductase, EC 1.1.1.100
   15-methyl-3-oxo-hexa-decanoyl-ACP + H+ + NADPH <=> 15-methyl-3-hydroxy-hexa-decanoyl-ACP + NADP+  (c__BI)
   Genes: 391904.5.peg.152

10. 3-oxoacyl-[acyl-carrier-protein] reductase (n-C18:0), EC 1.1.1.100
   3-Oxooctadecanoyl-[acyl-carrier protein] + H+ + NADPH <=> (R)-3-Hydroxyoctadecanoyl-[acyl-carrier protein] + NADP+  (c__BI)
   Genes: 391904.5.peg.152

11. 4-methyl-3-oxo-pentanoyl-ACPNADP+ oxidoreductase, EC 1.1.1.100
   4-methyl-3-oxo-pentanoyl-ACP + H+ + NADPH <=> 4-methyl-3-hydroxy-pentanoyl-ACP + NADP+  (c__BI)
   Genes: 391904.5.peg.152

12. 4-methyl-3-oxo-hexanoyl-ACPNADP+ oxidoreductase, EC 1.1.1.100
   4-methyl-3-oxo-hexanoyl-ACP + H+ + NADPH <=> 4-methyl-3-hydroxy-hexanoyl-ACP + NADP+  (c__BI)
   Genes: 391904.5.peg.152

13. 5-methyl-3-oxo-hexanoyl-ACPNADP+ oxidoreductase, EC 1.1.1.100
   5-methyl-3-oxo-hexanoyl-ACP + H+ + NADPH <=> 5-methyl-3-hydroxy-hexanoyl-ACP + NADP+  (c__BI)
   Genes: 391904.5.peg.152

14. 6-methyl-3-oxo-heptanoyl-ACPNADP+ oxidoreductase, EC 1.1.1.100
   6-methyl-3-oxo-heptanoyl-ACP + H+ + NADPH <=> 6-methyl-3-hydroxy-heptanoyl-ACP + NADP+  (c__BI)
   Genes: 391904.5.peg.152

15. 6-methyl-3-oxo-octanoyl-ACPNADP+ oxidoreductase, EC 1.1.1.100
   6-methyl-3-oxo-octanoyl-ACP + H+ + NADPH <=> 6-methyl-3-hydroxy-octanoyl-ACP + NADP+  (c__BI)
   Genes: 391904.5.peg.152

16. 7-methyl-3-oxo-octanoyl-ACPNADP+ oxidoreductase, EC 1.1.1.100
   7-methyl-3-oxo-octanoyl-ACP + H+ + NADPH <=> 7-methyl-3-hydroxy-octanoyl-ACP + NADP+  (c__BI)
   Genes: 391904.5.peg.152

17. 8-methyl-3-oxo-decanoyl-ACPNADP+ oxidoreductase, EC 1.1.1.100
   8-methyl-3-oxo-decanoyl-ACP + H+ + NADPH <=> 8-methyl-3-hydroxy-decanoyl-ACP + NADP+  (c__BI)
   Genes: 391904.5.peg.152

18. 8-methyl-3-oxo-nonanoyl-ACPNADP+ oxidoreductase, EC 1.1.1.100
   8-methyl-3-oxo-nonanoyl-ACP + H+ + NADPH <=> 8-methyl-3-hydroxy-nonanoyl-ACP + NADP+  (c__BI)
   Genes: 391904.5.peg.152

19. 9-methyl-3-oxo-decanoyl-ACPNADP+ oxidoreductase, EC 1.1.1.100
   9-methyl-3-oxo-decanoyl-ACP + H+ + NADPH <=> 9-methyl-3-hydroxy-decanoyl-ACP + NADP+  (c__BI)
   Genes: 391904.5.peg.152

20. aldehyde dehydrogenase (aminoacetaldehyde, nad[c]), EC 1.2.1.3
   Aminoacetaldehyde + H2O + NAD+ <=> Glycine + 2 H+ + NADH  (c__BI)
   Genes: 391904.5.peg.1971

21. Hydrolysis of L-alanylglycine, EC 3.4.11.23
   L-alanylglycine + H2O <=> L-alanine + Glycine  (c__BI)
   Genes: 391904.5.peg.2004 or 391904.5.peg.2004 or 391904.5.peg.2049 or 391904.5.peg.579

22. Hydrolysis of L-alanyl-L-aspartate, EC 3.4.11.23
   L-alanyl-L-aspartate + H2O <=> L-alanine + L-aspartate  (c__BI)
   Genes: 391904.5.peg.2004 or 391904.5.peg.2004 or 391904.5.peg.2049 or 391904.5.peg.579

23. Hydrolysis of L-alanyl-L-glutamine, EC 3.4.11.23
   L-alanyl-L-glutamine + H2O <=> L-alanine + L-glutamine  (c__BI)
   Genes: 391904.5.peg.2004 or 391904.5.peg.2004 or 391904.5.peg.2049 or 391904.5.peg.579

24. Hydrolysis of L-alanyl-L-glutamate, EC 3.4.11.23
   L-alanyl-L-glutamate + H2O <=> L-alanine + L-glutamate  (c__BI)
   Genes: 391904.5.peg.2004 or 391904.5.peg.2004 or 391904.5.peg.2049 or 391904.5.peg.579

25. Hydrolysis of L-alanyl-L-histidine, EC 3.4.11.23
   L-alanyl-L-histidine + H2O <=> L-histidine + L-alanine  (c__BI)
   Genes: 391904.5.peg.2004 or 391904.5.peg.2004 or 391904.5.peg.2049 or 391904.5.peg.579

26. Hydrolysis of L-alanyl-L-leucine, EC 3.4.11.23
   L-alanyl-L-leucine + H2O <=> L-leucine + L-alanine  (c__BI)
   Genes: 391904.5.peg.2004 or 391904.5.peg.2004 or 391904.5.peg.2049 or 391904.5.peg.579

27. Hydrolysis of L-alanyl-L-threonine, EC 3.4.11.23
   L-alanyl-L-threonine + H2O <=> L-threonine + L-alanine  (c__BI)
   Genes: 391904.5.peg.2004 or 391904.5.peg.2004 or 391904.5.peg.2049 or 391904.5.peg.579

28. Hydrolysis of L-methionyl-L-alanine, EC 3.4.11.23
   L-methionyl-L-alanine + H2O <=> L-alanine + L-methionine  (c__BI)
   Genes: 391904.5.peg.2004 or 391904.5.peg.2004 or 391904.5.peg.2049 or 391904.5.peg.579

29. biomass525
   0.0078094 acyl carrier protein + 0.092476 Peptidoglycan polymer (n subunits) + 0.50006 L-alanine + 0.0078094 S-Adenosyl-L-methionine + 0.28827 L-arginine + 0.23468 L-asparagine + 0.23468 L-aspartate + 40.1701 ATP + 0.0078094 calcium(2+) + 0.0078094 Chloride + 0.0078094 CoA + 0.0078094 Co2+ + 0.12988 CTP + 0.0078094 Cu2+ + 0.08898 L-cysteine + 0.011747 dATP + 0.011747 dCTP + 0.011747 dGTP + DNA replication + 0.011747 dTTP + 0.0078094 FAD + 0.0078094 Fe2+ + 0.0078094 Fe3+ + 0.25601 L-glutamine + 0.25601 L-glutamate + 0.5958 Glycine + 0.001806 glycerol teichoic acid (n=45), linked, unsubstituted + 0.001806 glycerol teichoic acid (n=45), linked, D-ala substituted + 0.001806 glycerol teichoic acid (n=45), linked, glucose substituted + 0.2091 GTP + 34.7965 H2O + 0.092623 L-histidine + 0.28255 L-isoleucine + 0.0078094 potassium + 0.43866 L-leucine + 0.33355 L-lysine + 0.14934 L-methionine + 0.0078094 magnesium + 0.0078094 Mn2+ + 0.0078094 NAD+ + 0.0078094 NADP+ + 0.18056 L-phenylalanine + 0.21543 L-proline + Protein biosynthesis + 0.0078094 Pyridoxal 5-phosphate + 0.0078094 Riboflavin + RNA transcription + 0.2097 L-serine + 0.0078094 sulfate + 0.001885 minor teichoic acid (acetylgalactosamine glucose phosphate, n=30) + 0.24665 L-threonine + 0.055157 L-tryptophan + 0.13425 L-tyrosine + 0.092476 Undecaprenyl diphosphate + 0.001806 UDP-D-glucuronate + 0.14027 UTP + 0.4116 L-valine + 0.0078094 Zinc => 0.092476 Peptidoglycan polymer (n-1 subunits) + 40 ADP + 0.0078094 apoprotein + Produced biomass + 40 H+ + 39.9922 phosphate + 0.6024 Diphosphate  (c__BI)

30. Peptidoglycan subunit synthesis
   Peptidoglycan polymer (n-1 subunits) + H+ + Undecaprenyl-diphospho-N-acetylmuramoyl-(N-acetylglucosamine)-L-ala-D-glu-meso-2,6-diaminopimeloyl-D-ala-D-ala => Peptidoglycan polymer (n subunits) + CO2 + Undecaprenyl diphosphate  (c__BI)
   Genes: 391904.5.peg.171

31. Teichoic acid D-alanine substituted export
   Peptidoglycan polymer (n-1 subunits) + Prenol-45n teichoic acid-alanine substituted <=> glycerol teichoic acid (n=45), linked, D-ala substituted + Undecaprenyl phosphate  (c__BI)
   Genes: 391904.5.peg.2401

32. Teichoic acid glucose substituted export
   Peptidoglycan polymer (n-1 subunits) + Prenol-45n teichoic acid-glucose substituted <=> glycerol teichoic acid (n=45), linked, glucose substituted + Undecaprenyl phosphate  (c__BI)
   Genes: 391904.5.peg.2401

33. Teichoic acid unsubstituted export
   Peptidoglycan polymer (n-1 subunits) + Prenol-45n teichoic acid <=> glycerol teichoic acid (n=45), linked, unsubstituted + Undecaprenyl phosphate  (c__BI)
   Genes: 391904.5.peg.2401

34. Hydrolysis of Glycyl-L-methionine, EC 3.4.11.23
   Glycyl-L-methionine + H2O <=> L-methionine + Glycine  (c__BI)
   Genes: 391904.5.peg.2004 or 391904.5.peg.2004 or 391904.5.peg.2049 or 391904.5.peg.579

35. Hydrolysis of Glycyl-L-asparagine, EC 3.4.11.23
   Glycyl-L-asparagine + H2O <=> L-asparagine + Glycine  (c__BI)
   Genes: 391904.5.peg.2004 or 391904.5.peg.2004 or 391904.5.peg.2049 or 391904.5.peg.579

36. Hydrolysis of Glycyl-L-aspartate, EC 3.4.11.23
   Glycyl-L-aspartate + H2O <=> L-aspartate + Glycine  (c__BI)
   Genes: 391904.5.peg.2004 or 391904.5.peg.2004 or 391904.5.peg.2049 or 391904.5.peg.579

37. aspartate kinase, irreversible
   L-aspartate + ATP => 4-Phospho-L-aspartate + ADP  (c__BI)
   Genes: 391904.8.169.peg or 391904.8.170.peg

38. L-aspartate oxidase, EC 1.4.3.16
   FMN + L-aspartate => Reduced FMN + H+ + Iminoaspartate  (c__BI)
   Genes: 391904.5.peg.915

39. Hydrolysis of Glycyl-L-glutamine, EC 3.4.11.23
   Glycyl-L-glutamine + H2O <=> L-glutamine + Glycine  (c__BI)
   Genes: 391904.5.peg.2004 or 391904.5.peg.2004 or 391904.5.peg.2049 or 391904.5.peg.579

40. glutamate synthase (NADPH), EC 1.4.1.13
   2-Oxoglutarate + L-glutamine + H+ + NADPH => 2 L-glutamate + NADP+  (c__BI)
   Genes: 391904.5.peg.1496 and 391904.5.peg.1497

41. Folylpolyglutamate Synthetase, EC 6.3.2.17
   ATP + 4 L-glutamate + 5,6,7,8-Tetrahydrofolate => pentaglutamyl folate (THF) + ADP + 3 H2O + H+ + phosphate  (c__BI)
   Genes: 391904.5.peg.893

42. Folylpolyglutamate Synthetase (10Fthf), EC 6.3.2.17
   10-Formyltetrahydrofolate + ATP + 4 L-glutamate => 10-formyltetrahydrofolate-[Glu](5) + ADP + 3 H2O + H+ + phosphate  (c__BI)
   Genes: 391904.5.peg.893

43. Hydrolysis of Glycyl-L-glutamate, EC 3.4.11.23
   Glycyl-L-glutamate + H2O <=> L-glutamate + Glycine  (c__BI)
   Genes: 391904.5.peg.2004 or 391904.5.peg.2004 or 391904.5.peg.2049 or 391904.5.peg.579

44. Hydrolysis of Glycylleucine, EC 3.4.11.2
   Glycylleucine + H2O <=> Glycine + L-leucine  (c__BI)
   Genes: 391904.5.peg.2004 or 391904.5.peg.2004 or 391904.5.peg.2049 or 391904.5.peg.579

45. Hydrolysis of Glycylphenylalanine, EC 3.4.11.2
   Glycylphenylalanine + H2O <=> L-phenylalanine + Glycine  (c__BI)
   Genes: 391904.5.peg.2004 or 391904.5.peg.2004 or 391904.5.peg.2049 or 391904.5.peg.579

46. Hydrolysis of Prolylglycine, EC 3.4.13.18
   Glycylproline + H2O <=> L-proline + Glycine  (c__BI)
   Genes: 391904.5.peg.2004 or 391904.5.peg.2004 or 391904.5.peg.2049 or 391904.5.peg.579

47. Hydrolysis of Glycyl-L-tyrosine, EC 3.4.11.23
   Glycyl-L-tyrosine + H2O <=> L-tyrosine + Glycine  (c__BI)
   Genes: 391904.5.peg.2004 or 391904.5.peg.2004 or 391904.5.peg.2049 or 391904.5.peg.579

48. thiazole phosphate synthesis
   ATP + L-cysteine + 1-deoxy-D-xylulose 5-phosphate + L-tyrosine => 4-Hydroxy-benzyl alcohol + 4-Methyl-5-(2-phosphoethyl)-thiazole + L-alanine + AMP + CO2 + H2O + H+ + Diphosphate  (c__BI)
   Genes: 391904.5.peg.1876 and 391904.5.peg.1877 and 391904.5.peg.1878 and 391904.5.peg.917

49. Threonine aldolase
   L-threonine => Acetaldehyde + Glycine  (c__BI)
   Genes: 391904.8.2014.peg

50. N-acetylgalactosamine kinase (6-phosphate), EC 2.7.1.157
   N-acetyl-D-galactosamine + ATP => N-Acetyl-D-galactosamine 6-phosphate + ADP + H+  (c__BI)

51. acetolactate decarboxylase, EC 4.1.1.5
   (S)-2-Acetolactate + H+ => (R)-Acetoin + CO2  (c__BI)
   Genes: 391904.5.peg.2248

52. myristoyl-1-acylglycerol-3-phosphate O-acyltransferase, EC 2.3.1.51
   1-tetradecanoyl-sn-glycerol 3-phosphate + Tetradecanoyl-CoA (n-C14:0CoA) => 1,2-ditetradecanoyl-sn-glycerol 3-phosphate + CoA  (c__BI)
   Genes: 391904.5.peg.317 or 391904.5.peg.960

53. CDP-diacylglycerol synthetase (n-C14:0), EC 2.7.7.41
   CTP + H+ + 1,2-ditetradecanoyl-sn-glycerol 3-phosphate => CDP-1,2-ditetradecanoylglycerol + Diphosphate  (c__BI)
   Genes: 391904.5.peg.1055

54. Phosphatidylglycerol synthase (n-C14:0), EC 2.7.8.5
   CDP-1,2-ditetradecanoylglycerol + Glycerol 3-phosphate => Phosphatidylglycerophosphate (ditetradecanoyl, n-C14:0) + CMP + H+  (c__BI)
   Genes: 391904.5.peg.1376 or 391904.5.peg.949

55. palmitoyl-1-acylglycerol-3-phosphate O-acyltransferase, EC 2.3.1.51
   1-hexadecanoyl-sn-glycerol 3-phosphate + Palmitoyl-CoA (n-C16:0CoA) => 1,2-dihexadecanoyl-sn-glycerol 3-phosphate + CoA  (c__BI)
   Genes: 391904.5.peg.317 or 391904.5.peg.960

56. CDP-diacylglycerol synthetase (n-C16:0), EC 2.7.7.41
   CTP + H+ + 1,2-dihexadecanoyl-sn-glycerol 3-phosphate => CDP-1,2-dihexadecanoylglycerol + Diphosphate  (c__BI)
   Genes: 391904.5.peg.1055

57. Phosphatidylglycerol synthase (n-C16:0), EC 2.7.8.5
   CDP-1,2-dihexadecanoylglycerol + Glycerol 3-phosphate => Phosphatidylglycerophosphate (dihexadecanoyl, n-C16:0) + CMP + H+  (c__BI)
   Genes: 391904.5.peg.1376 or 391904.5.peg.949

58. stearoyl-1-acylglycerol-3-phosphate O-acyltransferase, EC 2.3.1.51
   1-octadecanoyl-sn-glycerol 3-phosphate + Stearoyl-CoA (n-C18:0CoA) => 1,2-dioctadecanoyl-sn-glycerol 3-phosphate + CoA  (c__BI)
   Genes: 391904.5.peg.317 or 391904.5.peg.960

59. CDP-diacylglycerol synthetase (n-C18:0), EC 2.7.7.41
   CTP + H+ + 1,2-dioctadecanoyl-sn-glycerol 3-phosphate => CDP-1,2-dioctadecanoylglycerol + Diphosphate  (c__BI)
   Genes: 391904.5.peg.1055

60. Phosphatidylglycerol synthase (n-C18:0), EC 2.7.8.5
   CDP-1,2-dioctadecanoylglycerol + Glycerol 3-phosphate => Phosphatidylglycerophosphate (dioctadecanoyl, n-C18:0) + CMP + H+  (c__BI)
   Genes: 391904.5.peg.1376 or 391904.5.peg.949

61. Acylphosphatase, EC 3.6.1.7
   3-Phospho-D-glyceroyl phosphate + H2O => 3-Phospho-D-glycerate + H+ + phosphate  (c__BI)
   Genes: 391904.5.peg.821

62. adenylate kinase (dTTP)
   dTTP + AMP <=> dTDP + ADP  (c__BI)
   Genes: 391904.8.2291_17.peg

63. adenylate kinase (dUTP)
   dUTP + AMP <=> dUDP + ADP  (c__BI)
   Genes: 391904.8.2291_17.peg

64. adenylate kinase (Inorganic triphosphate), EC 2.7.4.3
   triphosphate(5-) + AMP <=> Diphosphate + ADP  (c__BI)
   Genes: 391904.5.peg.2225

65. Adentylate Kinase (GTP), EC 2.7.4.10, 2.7.4.4
   GTP + AMP <=> GDP + ADP  (c__BI)
   Genes: 391904.8.2291_17.peg

66. adenylate kinase (CTP)
   CTP + AMP <=> CDP + ADP  (c__BI)
   Genes: 391904.8.2291_17.peg

67. adenylate kinase (dATP)
   dATP + AMP <=> dADP + ADP  (c__BI)
   Genes: 391904.8.2291_17.peg

68. guanylate kinase (GMPdATP), EC 2.7.4.8
   dATP + GMP <=> dADP + GDP  (c__BI)
   Genes: 391904.5.peg.733

69. adenylate kinase (dCTP)
   dCTP + AMP <=> dCDP + ADP  (c__BI)
   Genes: 391904.8.2291_17.peg

70. adenylate kinase (dGTP)
   dGTP + AMP <=> dGDP + ADP  (c__BI)
   Genes: 391904.8.2291_17.peg

71. 1-tetradecanoyl-sn-glycerol 3-phosphate O-acyltransferase (n-C12:0), EC 2.3.1.51
   1-acyl-sn-glycerol 3-phosphate(2-) + Dodecanoyl-ACP (n-C12:0ACP) => 1,2-didodecanoyl-sn-glycerol 3-phosphate + acyl carrier protein  (c__BI)
   Genes: 391904.5.peg.317 or 391904.5.peg.960

72. CDP-diacylglycerol synthetase (n-C12:0), EC 2.7.7.41
   CTP + H+ + 1,2-didodecanoyl-sn-glycerol 3-phosphate => CDP-1,2-didodecanoylglycerol + Diphosphate  (c__BI)
   Genes: 391904.5.peg.1055

73. Phosphatidylglycerol synthase (n-C12:0), EC 2.7.8.5
   CDP-1,2-didodecanoylglycerol + Glycerol 3-phosphate => Phosphatidylglycerophosphate (didodecanoyl, n-C12:0) + CMP + H+  (c__BI)
   Genes: 391904.5.peg.1376 or 391904.5.peg.949

74. 1-tetradecanoyl-sn-glycerol 3-phosphate O-acyltransferase (n-C14:0), EC 2.3.1.51
   Myristoyl-ACP (n-C14:0ACP) + 1-tetradecanoyl-sn-glycerol 3-phosphate => acyl carrier protein + 1,2-ditetradecanoyl-sn-glycerol 3-phosphate  (c__BI)
   Genes: 391904.5.peg.317 or 391904.5.peg.960

75. 1-tetradec-7-enoyl-sn-glycerol 3-phosphate O-acyltransferase (n-C14:1), EC 2.3.1.51
   1-tetradec-7-enoyl-sn-glycerol 3-phosphate + cis-tetradec-7-enoyl-[acyl-carrier protein] (n-C14:1) => 1,2-ditetradec-7-enoyl-sn-glycerol 3-phosphate + acyl carrier protein  (c__BI)
   Genes: 391904.5.peg.317 or 391904.5.peg.960

76. CDP-diacylglycerol synthetase (n-C14:1), EC 2.7.7.41
   CTP + H+ + 1,2-ditetradec-7-enoyl-sn-glycerol 3-phosphate => CDP-1,2-ditetradec-7-enoylglycerol + Diphosphate  (c__BI)
   Genes: 391904.5.peg.1055

77. Phosphatidylglycerol synthase (n-C14:1), EC 2.7.8.5
   CDP-1,2-ditetradec-7-enoylglycerol + Glycerol 3-phosphate => Phosphatidylglycerophosphate (ditetradec-7-enoyl, n-C14:1) + CMP + H+  (c__BI)
   Genes: 391904.5.peg.1376 or 391904.5.peg.949

78. 1-hexadecanoyl-sn-glycerol 3-phosphate O-acyltransferase (n-C16:0), EC 2.3.1.51
   Palmitoyl-ACP (n-C16:0ACP) + 1-hexadecanoyl-sn-glycerol 3-phosphate => acyl carrier protein + 1,2-dihexadecanoyl-sn-glycerol 3-phosphate  (c__BI)
   Genes: 391904.5.peg.317 or 391904.5.peg.960

79. 1-hexadec-7-enoyl-sn-glycerol 3-phosphate O-acyltransferase (n-C16:1), EC 2.3.1.51
   1-hexadec-9-enoyl-sn-glycerol 3-phosphate + cis-hexadec-9-enoyl-[acyl-carrier protein] (n-C16:1) => 1,2-dihexadec-9-enoyl-sn-glycerol 3-phosphate + acyl carrier protein  (c__BI)
   Genes: 391904.5.peg.317 or 391904.5.peg.960

80. CDP-diacylglycerol synthetase (n-C16:1), EC 2.7.7.41
   CTP + H+ + 1,2-dihexadec-9-enoyl-sn-glycerol 3-phosphate => CDP-1,2-dihexadec-9-enoylglycerol + Diphosphate  (c__BI)
   Genes: 391904.5.peg.1055

81. Phosphatidylglycerol synthase (n-C16:1), EC 2.7.8.5
   CDP-1,2-dihexadec-9-enoylglycerol + Glycerol 3-phosphate => Phosphatidylglycerophosphate (dihexadec-9-enoyl, n-C16:1) + CMP + H+  (c__BI)
   Genes: 391904.5.peg.1376 or 391904.5.peg.949

82. 1-octadecanoyl-sn-glycerol 3-phosphate O-acyltransferase (n-C18:0), EC 2.3.1.51
   Octadecanoyl-ACP (n-C18:0ACP) + 1-octadecanoyl-sn-glycerol 3-phosphate => acyl carrier protein + 1,2-dioctadecanoyl-sn-glycerol 3-phosphate  (c__BI)
   Genes: 391904.5.peg.317 or 391904.5.peg.960

83. 1-octadec-7-enoyl-sn-glycerol 3-phosphate O-acyltransferase (n-C18:1), EC 2.3.1.51
   1-octadec-11-enoyl-sn-glycerol 3-phosphate + cis-octadec-11-enoyl-[acyl-carrier protein] (n-C18:1) => 1,2-dioctadec-11-enoyl-sn-glycerol 3-phosphate + acyl carrier protein  (c__BI)
   Genes: 391904.5.peg.317 or 391904.5.peg.960

84. CDP-diacylglycerol synthetase (n-C18:1), EC 2.7.7.41
   CTP + H+ + 1,2-dioctadec-11-enoyl-sn-glycerol 3-phosphate => CDP-1,2-dioctadec-11-enoylglycerol + Diphosphate  (c__BI)
   Genes: 391904.5.peg.1055

85. Phosphatidylglycerol synthase (n-C18:1), EC 2.7.8.5
   CDP-1,2-dioctadec-11-enoylglycerol + Glycerol 3-phosphate => Phosphatidylglycerophosphate (dioctadec-11-enoyl, n-C18:1) + CMP + H+  (c__BI)
   Genes: 391904.5.peg.1376 or 391904.5.peg.949

86. Phosphoribosylaminoimidazole carboxylase, EC 4.1.1.21
   Bicarbonate + 5-amino-1-(5-phospho-D-ribosyl)imidazole + ATP => 5-amino-1-(5-phospho-D-ribosyl)imidazole-4-carboxylate + ADP + H+ + phosphate  (c__BI)
   Genes: 391904.8.2060_15.peg

87. Alpha-ketovalerate biosynthesis
   2-Oxobutanoate + Acetyl-CoA + H2O + NAD+ => alpha-Ketovalerate + CO2 + CoA + H+ + NADH  (c__BI)

88. L-norvaline biosynthesis
   alpha-Ketovalerate + NADH + Ammonium => H2O + NAD+ + L-Norvaline  (c__BI)

89. L-norvaline decarboxylase
   L-Norvaline + H+ => n-butylamine + CO2  (c__BI)

90. (S)-2-Acetolactate isomerase, EC 5.4.99.3, 1.1.1.86
   (S)-2-Acetolactate <=> 2-Oxo-3-hydroxyisovalerate  (c__BI)
   Genes: 391904.8.137.peg or 391904.8.142.peg

91. aldehyde dehydrogenase D glyceraldehyde NAD
   D-Glyceraldehyde + H2O + NAD+ => D-glycerate + 2 H+ + NADH  (c__BI)
   Genes: 391904.5.peg.1971

92. Alkaline Phosphatase, EC 3.1.3.1
   Dihydroxyacetone phosphate + H2O => glycerone + phosphate  (c__BI)
   Genes: 391904.5.peg.144

93. 4-amino-2-methyl-5-phosphomethylpyrimidine synthetase
   5-amino-1-(5-phospho-D-ribosyl)imidazole + H2O + NAD+ => 4-Amino-2-methyl-5-phosphomethylpyrimidine + 2 Formate + 3 H+ + NADH  (c__BI)
   Genes: 391904.5.peg.796

94. Gly-Cys aminopeptidase
   Gly-Cys + H2O => L-cysteine + Glycine  (c__BI)
   Genes: 391904.5.peg.2004 or 391904.5.peg.2004 or 391904.5.peg.2049 or 391904.5.peg.579

95. cysteine synthase (Thiosulfate), EC 2.5.1.47
   O-Acetyl-L-serine + Reduced thioredoxin + thiosulfate(2-) <=> Acetate + L-cysteine + H+ + Sulfite + Oxidized thioredoxin  (c__BI)
   Genes: 391904.5.peg.2018

96. sulfite reductase (NADPH2), EC 1.8.1.2
   5 H+ + 3 NADPH + Sulfite => 3 H2O + Hydrogen sulfide + 3 NADP+  (c__BI)

97. Peptide-methionine thioredoxin-disulfide S-oxidoreductase
   Peptide-L-methionine + H2O + Oxidized thioredoxin <=> Peptide-L-methionine (R)-S-oxide + Reduced thioredoxin  (c__BI)
   Genes: 391904.5.peg.88

98. hydrogen peroxide reductase (thioredoxin), EC 1.11.1.7
   Hydrogen peroxide + Reduced thioredoxin => 2 H2O + Oxidized thioredoxin  (c__BI)
   Genes: 391904.5.peg.2096

99. arabinotriose arabinosidase, EC 3.2.1.55
   Arabinotriose + 2 H2O => 3 L-arabinose  (e__BI)
   Genes: 391904.5.peg.2002

100. Arabinogalactan degradation by beta-galactosidase, endo-arabinofuranosidase and beta-glucuronidase, extracellular/periplasmatic, EC 3.2.1.23, 3.2.1.99, 3.2.1.31
   Larch arabinogalactan + 659 H2O => 552 D-Galactose + 15 D-glucuronate + 92 L-arabinose + 15 H+  (e__BI)

101. 3, 5-Bisphosphate Nucleotidase, EC 3.1.3.7, 3.1.3.97
   H2O + adenosine 3,5-bismonophosphate(4-) => AMP + phosphate  (c__BI)

102. CDP-glycerol polyglycerophosphate glycerophosphotransferase
   N-Acetyl-beta-D-mannosaminyl-1,4-N-acetyl-D- glucosaminyldiphosphoundecaprenol + 45 CDPglycerol <=> 45 CMP + 45 H+ + Prenol-45n teichoic acid  (c__BI)

103. D-alanine-polyphosphoribitol ligase
   Prenol-45n teichoic acid + 45 D-alanine + 45 ATP => Prenol-45n teichoic acid-alanine substituted + 45 AMP + 45 H2O + 45 Diphosphate  (c__BI)

104. Polyglycerol-phosphate alpha-glucosyltransferase
   Prenol-45n teichoic acid + 45 UDPglucose <=> Prenol-45n teichoic acid-glucose substituted + 45 UDP + 45 H+  (c__BI)

105. 2-dehydro-3-deoxygluconokinase
   2-Dehydro-3-deoxy-D-gluconate + ATP => 2-Dehydro-3-deoxy-D-gluconate 6-phosphate + ADP + H+  (c__BI)

106. 2-dehydro-3-deoxy-phosphogluconate aldolase, EC 4.1.2.14
   2-Dehydro-3-deoxy-D-gluconate 6-phosphate => Glyceraldehyde 3-phosphate + Pyruvate  (c__BI)

107. 4-hydroxy-tetrahydrodipicolinate synthase
   L-Aspartate 4-semialdehyde + Pyruvate <=> 4-hydroxy-tetrahydrodipicolinate + H2O + H+  (c__BI)
   Genes: 391904.8.2119.peg

108. 4-hydroxy-tetrahydrodipicolinate reductase
   4-hydroxy-tetrahydrodipicolinate + NADH + H+ <=> NAD+ + 2,3,4,5-Tetrahydrodipicolinate + H2O  (c__BI)
   Genes: 391904.8.2120.peg

109. 2-Acetolactate pyruvate-lyase (carboxylating), EC 2.2.1.6
   (S)-2-Acetolactate + Thiamine diphosphate <=> Hydroxy ethyl Thiamin diphosphate + Pyruvate  (c__BI)
   Genes: 391904.8.410_7.peg or 391904.8.411_6.peg

110. (S)-2-Aceto-2-hydroxybutanoate pyruvate-lyase (carboxylating), EC 2.2.1.6
   2-Oxobutanoate + Hydroxy ethyl Thiamin diphosphate <=> (S)-2-Aceto-2-hydroxybutanoate + Thiamine diphosphate  (c__BI)
   Genes: 391904.8.410_7.peg or 391904.8.411_6.peg

111. Maltodextrin glucosidase (dextrin), EC 3.2.1.20
   Dextrin + 5 H2O => 6 D-glucose  (c__BI)
   Genes: 391904.5.peg.2466

112. Polyphosphate glucokinase (EC 2.7.1.63)
   D-glucose + triphosphate(5-) => D-Glucose 6-phosphate + H+ + Diphosphate  (c__BI)
   Genes: 391904.5.peg.718

113. glucose 6-phosphate dehydrogenase
   D-Glucose 6-phosphate + NADP+ => 6-phospho-D-glucono-1,5-lactone + H+ + NADPH  (c__BI)
   Genes: 391904.5.peg.213

114. Glucose-6-Phosphate Isomerase, EC 5.3.1.9
   D-Glucose 6-phosphate <=> D-Fructose 6-phosphate  (c__BI)
   Genes: 391904.8.430_27.peg

115. beta-glucosidase (methyl-alpha-D-glucoside), EC 3.2.1.21
   alpha-Methyl-D-glucoside + H2O <=> methanol + D-glucose  (c__BI)
   Genes: 391904.5.peg.1912 or 391904.5.peg.610

116. beta-glucosidase, EC 3.2.1.21
   beta-Methylglucoside + H2O <=> D-glucose + methanol  (c__BI)
   Genes: 391904.5.peg.1912 or 391904.5.peg.610

117. 1,4-dihydroxy-2-naphthoate octaprenyltransferase
   all-trans-Octaprenyl diphosphate + 1,4-Dihydroxy-2-naphthoate => 2-Demethylmenaquinone 8 + CO2 + H+ + Diphosphate  (c__BI)
   Genes: 391904.8.2237.peg

118. dihydroneopterin aldolase, EC 4.1.2.25
   Dihydroneopterin => 6-hydroxymethyl dihydropterin + glycolaldehyde  (c__BI)
   Genes: 391904.5.peg.538

119. 6-hydroxymethyl-dihydropterin pyrophosphokinase
   6-hydroxymethyl dihydropterin + ATP => 6-hydroxymethyl-dihydropterin pyrophosphate + AMP + H+  (c__BI)
   Genes: 391904.5.peg.538

120. dihydropteroate synthase, EC 2.5.1.15
   6-hydroxymethyl-dihydropterin pyrophosphate + 4-Aminobenzoate => Dihydropteroate + Diphosphate  (c__BI)
   Genes: 391904.5.peg.537

121. NAD dependent dihydoorotic acid dehydrogenase
   (S)-dihydroorotate + NAD+ => H+ + NADH + Orotate  (c__BI)
   Genes: 391904.8.1505_11.peg or 391904.8.1506_10.peg

122. diaminohydroxyphosphoribosylaminopryrimidine deaminase (25drapp), EC 3.5.4.26
   2,5-Diamino-6-(ribosylamino)-4-(3H)-pyrimidinone 5-phosphate + H2O + H+ => 5-Amino-6-(5-phosphoribosylamino)uracil + Ammonium  (c__BI)
   Genes: 391904.8.398_2_5.peg

123. Thiazole synthase
   Iminoglycine + Thiocarboxy-[ThiS protein] + 1-deoxy-D-xylulose 5-phosphate <=> 2-[(2R,5Z)-2-Carboxy-4-methylthiazol-5(2H)-ylidene]ethyl phosphate + 2 H2O + H+ + [ThiS protein]  (c__BI)
   Genes: 391904.8.1943.peg

124. fatty-acid--CoA ligase (ANTEISO15), EC 6.2.1.3
   Fatty acid (Anteiso-C15:0) + ATP + CoA <=> fa4coa,Anteiso-C15:0 CoA Anteisopentadecanoyl-CoA + AMP + Diphosphate  (c__BI)
   Genes: 391904.5.peg.1049 or 391904.5.peg.429 or 391904.5.peg.591

125. anteisopentadecanoyl-1-acylglycerol-3-phosphate O-acyltransferase, EC 2.3.1.51
   1-anteisopentadecanoyl-sn-glycerol 3-phosphate (12-methyl-tetradecanoyl, anteiso-C15) + fa4coa,Anteiso-C15:0 CoA Anteisopentadecanoyl-CoA => 1,2-dianteisopentadecanoyl-sn-glycerol 3-phosphate (12-methyl-tetradecanoyl, anteiso-C15) + CoA + H+  (c__BI)
   Genes: 391904.5.peg.317 or 391904.5.peg.960

126. anteisopentadecanoyl-phosphatidate cytidylyltransferase, EC 2.7.7.41
   CTP + H+ + 1,2-dianteisopentadecanoyl-sn-glycerol 3-phosphate (12-methyl-tetradecanoyl, anteiso-C15) => CDP-1,2-dianteisopentadecanoylglycerol (12-methyl-tetradecanoyl, anteiso-C15) + Diphosphate  (c__BI)
   Genes: 391904.5.peg.1055

127. anteisopentadecanoyl-CDPdiacylglycerolsn-glycerol-3-phosphate 3-phosphatidyltransferase, EC 2.7.8.5
   CDP-1,2-dianteisopentadecanoylglycerol (12-methyl-tetradecanoyl, anteiso-C15) + Glycerol 3-phosphate => Phosphatidylglycerophosphate (12-methyl-tetradecanoyl, anteiso-C15) + CMP + H+  (c__BI)
   Genes: 391904.5.peg.1376 or 391904.5.peg.949

128. fatty-acid--CoA ligase (ANTEISO17), EC 6.2.1.3
   Fatty acid (Anteiso-C17:0) + ATP + CoA <=> fa12coa,Anteiso-C17:0 CoA Anteisoheptadecanoyl-CoA + AMP + Diphosphate  (c__BI)
   Genes: 391904.5.peg.1049 or 391904.5.peg.429 or 391904.5.peg.591

129. anteisoheptadecanoyl-1-acylglycerol-3-phosphate O-acyltransferase, EC 2.3.1.51
   1-anteisoheptadecanoyl-sn-glycerol 3-phosphate (14-methyl-hexadecanoyl, anteiso-C17) + fa12coa,Anteiso-C17:0 CoA Anteisoheptadecanoyl-CoA => 1,2-dianteisoheptadecanoyl-sn-glycerol 3-phosphate (14-methyl-hexadecanoyl, anteiso-C17) + CoA  (c__BI)
   Genes: 391904.5.peg.317 or 391904.5.peg.960

130. anteisoheptadecanoyl-phosphatidate cytidylyltransferase, EC 2.7.7.41
   CTP + H+ + 1,2-dianteisoheptadecanoyl-sn-glycerol 3-phosphate (14-methyl-hexadecanoyl, anteiso-C17) => CDP-1,2-dianteisoheptadecanoylglycerol (14-methyl-hexadecanoyl, anteiso-C17) + Diphosphate  (c__BI)
   Genes: 391904.5.peg.1055

131. anteisoheptadecanoyl-CDPdiacylglycerolsn-glycerol-3-phosphate 3-phosphatidyltransferase, EC 2.7.8.5
   CDP-1,2-dianteisoheptadecanoylglycerol (14-methyl-hexadecanoyl, anteiso-C17) + Glycerol 3-phosphate => Phosphatidylglycerophosphate (14-methyl-hexadecanoyl, anteiso-C17) + CMP + H+  (c__BI)
   Genes: 391904.5.peg.1376 or 391904.5.peg.949

132. fatty-acid--CoA ligase (ISO14), EC 6.2.1.3
   Fatty acid (Iso-C14:0) + ATP + CoA <=> AMP + fa1coa,Iso-C14:0 CoA Isotetradecanoyl-CoA + Diphosphate  (c__BI)
   Genes: 391904.5.peg.1049 or 391904.5.peg.429 or 391904.5.peg.591

133. isotetradecanoyl-1-acylglycerol-3-phosphate O-acyltransferase, EC 2.3.1.51
   1-isotetradecanoyl-sn-glycerol 3-phosphate (12-methyl-tridecanoyl, iso-C14) + fa1coa,Iso-C14:0 CoA Isotetradecanoyl-CoA => 1,2-diisotetradecanoyl-sn-glycerol 3-phosphate (12-methyl-tridecanoyl, iso-C14) + CoA + H+  (c__BI)
   Genes: 391904.5.peg.317 or 391904.5.peg.960

134. isotetradecanoyl-phosphatidate cytidylyltransferase, EC 2.7.7.41
   CTP + H+ + 1,2-diisotetradecanoyl-sn-glycerol 3-phosphate (12-methyl-tridecanoyl, iso-C14) => CDP-1,2-diisotetradecanoylglycerol (12-methyl-tridecanoyl, iso-C14) + Diphosphate  (c__BI)
   Genes: 391904.5.peg.1055

135. isotetradecanoyl-CDPdiacylglycerolsn-glycerol-3-phosphate 3-phosphatidyltransferase, EC 2.7.8.5
   CDP-1,2-diisotetradecanoylglycerol (12-methyl-tridecanoyl, iso-C14) + Glycerol 3-phosphate => Phosphatidylglycerophosphate (12-methyltridecanoyl, iso-C14) + CMP + H+  (c__BI)
   Genes: 391904.5.peg.1376 or 391904.5.peg.949

136. fatty-acid--CoA ligase (ISO15), EC 6.2.1.3
   Fatty acid (Iso-C15:0) + ATP + CoA <=> AMP + fa3coa,Iso-C15:0 CoA Isopentadecanoyl-CoA + Diphosphate  (c__BI)
   Genes: 391904.5.peg.1049 or 391904.5.peg.429 or 391904.5.peg.591

137. isopentadecanoyl-1-acylglycerol-3-phosphate O-acyltransferase, EC 2.3.1.51
   1-isopentadecanoyl-sn-glycerol 3-phosphate (13-methyl-tetradecanoyl, iso-C15) + fa3coa,Iso-C15:0 CoA Isopentadecanoyl-CoA => 1,2-diisopentadecanoyl-sn-glycerol 3-phosphate (13-methyl-tetradecanoyl, iso-C15) + CoA + H+  (c__BI)
   Genes: 391904.5.peg.317 or 391904.5.peg.960

138. isopentadecanoyl-phosphatidate cytidylyltransferase, EC 2.7.7.41
   CTP + H+ + 1,2-diisopentadecanoyl-sn-glycerol 3-phosphate (13-methyl-tetradecanoyl, iso-C15) => CDP-1,2-diisopentadecanoylglycerol (13-methyl-tetradecanoyl, iso-C15) + Diphosphate  (c__BI)
   Genes: 391904.5.peg.1055

139. isopentadecanoyl-CDPdiacylglycerolsn-glycerol-3-phosphate 3-phosphatidyltransferase, EC 2.7.8.5
   CDP-1,2-diisopentadecanoylglycerol (13-methyl-tetradecanoyl, iso-C15) + Glycerol 3-phosphate => Phosphatidylglycerophosphate (13-methyltetradecanoyl, iso-C15) + CMP + H+  (c__BI)
   Genes: 391904.5.peg.1376 or 391904.5.peg.949

140. fatty-acid--CoA ligase (ISO16), EC 6.2.1.3
   Fatty acid (iso-C16:0) + ATP + CoA <=> AMP + fa6coa,Iso-C16:0 CoA Isohexadecanoyl-CoA + Diphosphate  (c__BI)
   Genes: 391904.5.peg.1049 or 391904.5.peg.429 or 391904.5.peg.591

141. isohexadecanoyl-1-acylglycerol-3-phosphate O-acyltransferase, EC 2.3.1.51
   1-isohexadecanoyl-sn-glycerol 3-phosphate (14-methyl-pentadecanoyl, iso-C16) + fa6coa,Iso-C16:0 CoA Isohexadecanoyl-CoA => 1,2-diisohexadecanoyl-sn-glycerol 3-phosphate (14-methyl-pentadecanoyl, iso-C16) + CoA + H+  (c__BI)
   Genes: 391904.5.peg.317 or 391904.5.peg.960

142. isohexadecanoyl-phosphatidate cytidylyltransferase, EC 2.7.7.41
   CTP + H+ + 1,2-diisohexadecanoyl-sn-glycerol 3-phosphate (14-methyl-pentadecanoyl, iso-C16) => CDP-1,2-diisohexadecanoylglycerol (14-methyl-pentadecanoyl, iso-C16) + Diphosphate  (c__BI)
   Genes: 391904.5.peg.1055

143. isohexadecanoyl-CDPdiacylglycerolsn-glycerol-3-phosphate 3-phosphatidyltransferase, EC 2.7.8.5
   CDP-1,2-diisohexadecanoylglycerol (14-methyl-pentadecanoyl, iso-C16) + Glycerol 3-phosphate => Phosphatidylglycerophosphate (14-methylpentadecanoyl, iso-C16) + CMP + H+  (c__BI)
   Genes: 391904.5.peg.1376 or 391904.5.peg.949

144. fatty-acid--CoA ligase (ISO17), EC 6.2.1.3
   Fatty acid (Iso-C17:0) + ATP + CoA <=> AMP + fa11coa, Iso-C17:0 CoA Isoheptadecanoyl-CoA + Diphosphate  (c__BI)
   Genes: 391904.5.peg.1049 or 391904.5.peg.429 or 391904.5.peg.591

145. isoheptadecanoyl-1-acylglycerol-3-phosphate O-acyltransferase, EC 2.3.1.51
   1-isoheptadecanoyl-sn-glycerol 3-phosphate (15-methyl-hexadecanoyl, iso-C17) + fa11coa, Iso-C17:0 CoA Isoheptadecanoyl-CoA => 1,2-diisoheptadecanoyl-sn-glycerol 3-phosphate (15-methyl-hexadecanoyl, iso-C17) + CoA  (c__BI)
   Genes: 391904.5.peg.317 or 391904.5.peg.960

146. isoheptadecanoyl-phosphatidate cytidylyltransferase, EC 2.7.7.41
   CTP + H+ + 1,2-diisoheptadecanoyl-sn-glycerol 3-phosphate (15-methyl-hexadecanoyl, iso-C17) => CDP-1,2-diisoheptadecanoylglycerol (15-methyl-hexadecanoyl, iso-C17) + Diphosphate  (c__BI)
   Genes: 391904.5.peg.1055

147. isoheptadecanoyl-CDPdiacylglycerolsn-glycerol-3-phosphate 3-phosphatidyltransferase, EC 2.7.8.5
   CDP-1,2-diisoheptadecanoylglycerol (15-methyl-hexadecanoyl, iso-C17) + Glycerol 3-phosphate => Phosphatidylglycerophosphate (15-methyl-hexadecanoyl, iso-C17) + CMP + H+  (c__BI)
   Genes: 391904.5.peg.1376 or 391904.5.peg.949

148. ferredoxin oxidoreductase, EC 1.18.1.2
   Reduced ferredoxin + NADP+ <=> Oxidized ferredoxin + H+ + NADPH  (c__BI)
   Genes: 391904.5.peg.117

149. B-galactosidase (Lactulose)
   Lactulose + H2O => D-Galactose + D-Fructose  (c__BI)
   Genes: 391904.8.2098_16.peg or 391904.8.2202_16.peg or 391904.8.2413_12.peg or 391904.8.2490_16.peg

150. Beta-galactosidase, mucin-type O-glycans, extracellular, EC 3.2.1.23
   F1alpha + H2O => Core 6 + D-Galactose  (e__BI)

151. N-acetylglucosaminidase, mucin-type O-glycans, extracellular, EC 3.2.1.49
   Core 6 + H2O => Tn antigen + N-acetyl-D-glucosamine  (e__BI)

152. N-acetylgalactosaminidase, mucin-type O-glycans, extracellular, EC 3.2.1.49
   Tn antigen + H2O => protein-linked serine or threonine residue (O-glycosylation site) + N-acetyl-D-galactosamine  (e__BI)

153. Beta-galactosidase, mucin-type O-glycans, extracellular, EC 3.2.1.23
   Core 8 + H2O => Tn antigen + D-Galactose  (e__BI)

154. N-acetylgalactosaminidase, mucin-type O-glycans, extracellular, EC 3.2.1.49
   Core 5 + H2O => Tn antigen + N-acetyl-D-galactosamine  (e__BI)

155. N-acetylgalactosaminidase, mucin-type O-glycans, extracellular, EC 3.2.1.49
   Core 7 + H2O => Tn antigen + N-acetyl-D-galactosamine  (e__BI)

156. Glycodeoxycholate hydrolysis by bile salt hydrolase (EC 3.5.1.24)
   Glycodeoxycholic Acid + H2O => deoxycholic acid + Glycine + H+  (e__BI)

157. Glycolithocholate hydrolysis by bile salt hydrolase (EC 3.5.1.24)
   glycolithocholate + H2O => lithocholate + Glycine  (e__BI)

158. N-acetylglucosaminidase, mucin-type O-glycans, extracellular, EC 3.2.1.49
   GlcNAc-alpha-1,4-Core 2 + H2O => N-acetyl-D-glucosamine + Core 2  (e__BI)

159. N-acetylglucosaminidase, mucin-type O-glycans, extracellular, EC 3.2.1.49
   Core 2 + H2O => T antigen (core 1) + N-acetyl-D-glucosamine  (e__BI)

160. Beta-galactosidase, mucin-type O-glycans, extracellular, EC 3.2.1.23
   T antigen (core 1) + H2O => Tn antigen + D-Galactose  (e__BI)

161. N-acetylglucosaminidase, mucin-type O-glycans, extracellular, EC 3.2.1.49
   GlcNAc-alpha-1,4-Core 1 + H2O => T antigen (core 1) + N-acetyl-D-glucosamine  (e__BI)

162. N-acetylglucosaminidase, mucin-type O-glycans, extracellular, EC 3.2.1.49
   Core 4 + H2O => N-acetyl-D-glucosamine + Core 3  (e__BI)

163. N-acetylglucosaminidase, mucin-type O-glycans, extracellular, EC 3.2.1.49
   Core 3 + H2O => Tn antigen + N-acetyl-D-glucosamine  (e__BI)

164. Glycogen phosphorylase, EC 2.4.1.1
   glycogen + H+ + phosphate <=> glycogen(n-1) + D-Glucose 1-phosphate  (c__BI)
   Genes: 391904.5.peg.67

165. glutamine synthetase (uaaAgld), EC 6.3.1.2
   Undecaprenyl-diphospho-N-acetylmuramoyl-(N-acetylglucosamine)-L-alanyl-D-glutamyl-L-lysyl-D-alanyl-D-alanine + ATP + Ammonium => Undecaprenyl-diphospho-N-acetylmuramoyl-(N-acetylglucosamine)-L-alanyl-D-glutaminyl-L-lysyl-D-alanyl-D-alanine + ADP + H+ + phosphate  (c__BI)
   Genes: 391904.5.peg.1898 or 391904.5.peg.830

166. glutamine synthetase (uaagmda), EC 6.3.1.2
   Undecaprenyl-diphospho-N-acetylmuramoyl-(N-acetylglucosamine)-L-ala-D-glu-meso-2,6-diaminopimeloyl-D-ala-D-ala + ATP + Ammonium => Undecaprenyl-diphospho-N-acetylmuramoyl-(N-acetylglucosamine)-L-alanyl-D-glutaminyl-meso-2,6-diaminopimeloyl-D-alanyl-D-alanine + ADP + H+ + phosphate  (c__BI)
   Genes: 391904.5.peg.1898 or 391904.5.peg.830

167. Glycolate dehydrogenase (NAD), EC 1.1.1.26
   glycolate + NAD+ <=> glyoxylate + H+ + NADH  (c__BI)

168. Glyoxylate Oxidase
   glyoxylate + H2O + NAD+ => oxalate(2-) + 2 H+ + NADH  (c__BI)
   Genes: 391904.5.peg.1971